A KEGG organism pathway
Organism: Streptomyces fradiae (Prokaryotes > Bacteria > Actinomycetota > Streptomyces)
The steps and any description are KEGG's general ones. This genome's genes are matched to them by orthology.
Only part of this genome's gene assignments is listed here. (part 2 of 8)

Reaction sequence 9
8. LL-2,6-Diaminoheptanedioate <=> meso-2,6-Diaminoheptanedioate (R02735, EC 5.1.1.7). Catalysed by diaminopimelate epimerase: CP974_23185.
9. meso-2,6-Diaminoheptanedioate <=> L-Lysine. meso-2,6-Diaminoheptanedioate <=> L-Lysine + CO2 (R00451, EC 4.1.1.20). Catalysed by diaminopimelate decarboxylase: lysA (CP974_02420), CP974_11535, lysA (CP974_21340), CP974_25240.

Reaction sequence 10
1. Cob(II)yrinate a,c diamide <=> Adenosyl cobyrinate a,c diamide. 2 ATP + 2 Cob(II)yrinate a,c diamide + [Reduced NADPH---hemoprotein reductase] <=> 2 Triphosphate + 2 Adenosyl cobyrinate a,c diamide + [Oxidized NADPH---hemoprotein reductase] (R12184, EC 2.5.1.17). Catalysed by cob(I)alamin adenosyltransferase: CP974_21480; cob(I)alamin adenosyltransferase: cobO (CP974_05610).
2. Adenosyl cobyrinate a,c diamide <=> Adenosyl cobyrinate hexaamide. Adenosyl cobyrinate a,c diamide + 4 L-Glutamine + 4 ATP + 4 H2O <=> Adenosyl cobyrinate hexaamide + 4 L-Glutamate + 4 Orthophosphate + 4 ADP (R05225, EC 6.3.5.10). Catalysed by adenosylcobyric acid synthase: CP974_05600.
3. Adenosyl cobyrinate hexaamide <=> Adenosyl cobinamide. ATP + Adenosyl cobyrinate hexaamide + (R)-1-Aminopropan-2-ol <=> ADP + Orthophosphate + Adenosyl cobinamide (R07302, EC 6.3.1.10). Catalysed by adenosylcobinamide-phosphate synthase: CP974_05595.
4. Adenosyl cobinamide <=> Adenosyl cobinamide phosphate. Adenosyl cobinamide + ATP <=> Adenosyl cobinamide phosphate + ADP (R05221, EC 2.7.1.156). Catalysed by adenosylcobinamide kinase / adenosylcobinamide-phosphate guanylyltransferase: CP974_07435. Alternatively: Adenosyl cobinamide + GTP <=> Adenosyl cobinamide phosphate + GDP (R06558, EC 2.7.1.156). Catalysed by adenosylcobinamide kinase / adenosylcobinamide-phosphate guanylyltransferase: CP974_07435.
Alternative to steps 3-4: Adenosyl cobyrinate hexaamide <=> Adenosyl cobinamide phosphate. Adenosyl cobyrinate hexaamide + D-1-Aminopropan-2-ol O-phosphate + ATP <=> Adenosyl cobinamide phosphate + ADP + Orthophosphate (R06529, EC 6.3.1.10). Catalysed by adenosylcobinamide-phosphate synthase: CP974_05595.
5. Adenosyl cobinamide phosphate <=> Adenosine-GDP-cobinamide. Adenosyl cobinamide phosphate + GTP <=> Adenosine-GDP-cobinamide + Diphosphate (R05222, EC 2.7.7.62). Catalysed by adenosylcobinamide kinase / adenosylcobinamide-phosphate guanylyltransferase: CP974_07435.
6. New starting compound: Dimethylbenzimidazole <=> N1-(5-Phospho-alpha-D-ribosyl)-5,6-dimethylbenzimidazole. Nicotinate D-ribonucleotide + Dimethylbenzimidazole <=> Nicotinate + N1-(5-Phospho-alpha-D-ribosyl)-5,6-dimethylbenzimidazole + H+ (R04148, EC 2.4.2.21). Catalysed by nicotinate-nucleotide--dimethylbenzimidazole phosphoribosyltransferase: cobT (CP974_04180), cobT (CP974_07440).
7. N1-(5-Phospho-alpha-D-ribosyl)-5,6-dimethylbenzimidazole <=> alpha-Ribazole. N1-(5-Phospho-alpha-D-ribosyl)-5,6-dimethylbenzimidazole + H2O <=> alpha-Ribazole + Orthophosphate (R04594, EC 3.1.3.73). Catalysed by ribonuclease H / adenosylcobalamin/alpha-ribazole phosphatase: CP974_07945.
8. Adenosine-GDP-cobinamide + alpha-Ribazole <=> Cobamide coenzyme. Cobamide coenzyme + GMP <=> Adenosine-GDP-cobinamide + alpha-Ribazole (R05223, EC 2.7.8.26). Catalysed by adenosylcobinamide-GDP ribazoletransferase: CP974_07455.

Reaction sequence 11
1. GTP <=> 2,5-Diamino-6-(5-phospho-D-ribosylamino)pyrimidin-4(3H)-one. GTP + 4 H2O <=> Formate + 2,5-Diamino-6-(5-phospho-D-ribosylamino)pyrimidin-4(3H)-one + 2 Orthophosphate (R00425, EC 3.5.4.25). Catalysed by 3,4-dihydroxy 2-butanone 4-phosphate synthase / GTP cyclohydrolase II: CP974_03635.
2. 2,5-Diamino-6-(5-phospho-D-ribosylamino)pyrimidin-4(3H)-one <=> 5-Amino-6-(5'-phosphoribosylamino)uracil. 2,5-Diamino-6-(5-phospho-D-ribosylamino)pyrimidin-4(3H)-one + H2O <=> 5-Amino-6-(5'-phosphoribosylamino)uracil + Ammonia (R03459, EC 3.5.4.26). Catalysed by diaminohydroxyphosphoribosylaminopyrimidine deaminase / 5-amino-6-(5-phosphoribosylamino)uracil reductase: ribD (CP974_03650).
3. 5-Amino-6-(5'-phosphoribosylamino)uracil <=> 5-Amino-6-(5'-phospho-D-ribitylamino)uracil. 5-Amino-6-(5'-phospho-D-ribitylamino)uracil + NADP+ <=> 5-Amino-6-(5'-phosphoribosylamino)uracil + NADPH + H+ (R03458, EC 1.1.1.193). Catalysed by diaminohydroxyphosphoribosylaminopyrimidine deaminase / 5-amino-6-(5-phosphoribosylamino)uracil reductase: ribD.
4. 5-Amino-6-(5'-phospho-D-ribitylamino)uracil <=> 5-Amino-6-(1-D-ribitylamino)uracil. 5-Amino-6-(5'-phospho-D-ribitylamino)uracil + H2O <=> 5-Amino-6-(1-D-ribitylamino)uracil + Orthophosphate (R07280, EC 3.1.3.104). Catalysed by FMN hydrolase / 5-amino-6-(5-phospho-D-ribitylamino)uracil phosphatase: CP974_11800.
5. New starting compound: D-Ribulose 5-phosphate <=> L-3,4-Dihydroxybutan-2-one 4-phosphate. D-Ribulose 5-phosphate <=> L-3,4-Dihydroxybutan-2-one 4-phosphate + Formate (R07281, EC 4.1.99.12). Catalysed by 3,4-dihydroxy 2-butanone 4-phosphate synthase / GTP cyclohydrolase II: CP974_03635.
6. 5-Amino-6-(1-D-ribitylamino)uracil + L-3,4-Dihydroxybutan-2-one 4-phosphate <=> 6,7-Dimethyl-8-(D-ribityl)lumazine. 5-Amino-6-(1-D-ribitylamino)uracil + L-3,4-Dihydroxybutan-2-one 4-phosphate <=> 6,7-Dimethyl-8-(D-ribityl)lumazine + 2 H2O + Orthophosphate (R04457, EC 2.5.1.78). Catalysed by 6,7-dimethyl-8-ribityllumazine synthase: CP974_03630.
7. 6,7-Dimethyl-8-(D-ribityl)lumazine <=> Riboflavin. 2 6,7-Dimethyl-8-(D-ribityl)lumazine <=> Riboflavin + 5-Amino-6-(1-D-ribitylamino)uracil (R00066, EC 2.5.1.9). Catalysed by riboflavin synthase: CP974_03645.
8. Riboflavin <=> FMN. ATP + Riboflavin <=> ADP + FMN (R00549, EC 2.7.1.26). Catalysed by riboflavin kinase / FMN adenylyltransferase: CP974_22845.
9. FMN <=> FAD. ATP + FMN <=> Diphosphate + FAD (R00161, EC 2.7.7.2). Catalysed by riboflavin kinase / FMN adenylyltransferase: CP974_22845.

Reaction sequence 12
1. Oxaloacetate <=> Phosphoenolpyruvate. GTP + Oxaloacetate <=> GDP + Phosphoenolpyruvate + CO2 (R00431, EC 4.1.1.32). Catalysed by phosphoenolpyruvate carboxykinase (GTP): CP974_19770. Alternatively: ITP + Oxaloacetate <=> IDP + Phosphoenolpyruvate + CO2 (R00726, EC 4.1.1.32). Catalysed by phosphoenolpyruvate carboxykinase (GTP): CP974_19770.
2. Phosphoenolpyruvate <=> 2-Phospho-D-glycerate. Reaction R00658 (CP974_11680), as in step 9 of reaction sequence 6.
3. 2-Phospho-D-glycerate <=> 3-Phospho-D-glycerate. Reaction R01518 (CP974_13610), as in step 8 of reaction sequence 6.
4. 3-Phospho-D-glycerate <=> 3-Phospho-D-glyceroyl phosphate. Reaction R01512 (pgk), as in step 7 of reaction sequence 6.
5. 3-Phospho-D-glyceroyl phosphate <=> D-Glyceraldehyde 3-phosphate. Reaction R01061 (CP974_01630, gap), as in step 6 of reaction sequence 6.
6. D-Glyceraldehyde 3-phosphate <=> Glycerone phosphate. Reaction R01015 (CP974_06425), as in step 5 of reaction sequence 6.
7. Glycerone phosphate + D-Glyceraldehyde 3-phosphate <=> D-Fructose 1,6-bisphosphate. Reaction R01068 (CP974_13415, CP974_16025), as in step 4 of reaction sequence 6.
8. D-Fructose 1,6-bisphosphate <=> D-Fructose 6-phosphate. D-Fructose 1,6-bisphosphate + H2O <=> D-Fructose 6-phosphate + Orthophosphate (R00762, EC 3.1.3.11). Catalysed by fructose-1,6-bisphosphatase II: glpX (CP974_20015).

Reaction sequence 13 (genes listed for only part of it)
1. L-Aspartate <=> 4-Phospho-L-aspartate. Reaction R00480 (CP974_12970, CP974_16255), as in step 1 of reaction sequence 9.
2. 4-Phospho-L-aspartate <=> L-Aspartate 4-semialdehyde. Reaction R02291 (CP974_09655, CP974_12975), as in step 2 of reaction sequence 9.
3. L-Aspartate 4-semialdehyde <=> L-Homoserine. L-Homoserine + NAD+ <=> L-Aspartate 4-semialdehyde + NADH + H+ (R01773, EC 1.1.1.3). Catalysed by homoserine dehydrogenase: CP974_21345. Alternatively: L-Homoserine + NADP+ <=> L-Aspartate 4-semialdehyde + NADPH + H+ (R01775, EC 1.1.1.3). Catalysed by homoserine dehydrogenase: CP974_21345.
4. L-Homoserine <=> O-Succinyl-L-homoserine. Succinyl-CoA + L-Homoserine <=> CoA + O-Succinyl-L-homoserine (R01777, EC 2.3.1.46). Catalysed by homoserine O-succinyltransferase/O-acetyltransferase: CP974_08830.
5. O-Succinyl-L-homoserine <=> L-Cystathionine. O-Succinyl-L-homoserine + L-Cysteine <=> L-Cystathionine + Succinate (R03260, EC 2.5.1.48). Catalysed by cystathionine gamma-synthase: CP974_19675.
6. From the product of step 3: L-Homoserine <=> O-Phospho-L-homoserine. ATP + L-Homoserine <=> ADP + O-Phospho-L-homoserine (R01771, EC 2.7.1.39). Catalysed by homoserine kinase: CP974_21355.
7. O-Phospho-L-homoserine <=> L-Cystathionine. Reaction R13363.
8. L-Cystathionine <=> L-Homocysteine. L-Cystathionine + H2O <=> L-Homocysteine + Ammonia + Pyruvate (R01286, EC 4.4.1.13). Catalysed by cysteine-S-conjugate beta-lyase: CP974_16030.
9. L-Homocysteine <=> L-Methionine. 5-Methyltetrahydrofolate + L-Homocysteine <=> Tetrahydrofolate + L-Methionine (R00946, EC 2.1.1.13). Catalysed by 5-methyltetrahydrofolate--homocysteine methyltransferase: metH (CP974_04645).

Reaction sequence 14
1. L-Glutamyl-tRNA(Glu) <=> (S)-4-Amino-5-oxopentanoate. Reaction R04109 (CP974_17190), as in step 2 of reaction sequence 7.
2. (S)-4-Amino-5-oxopentanoate <=> 5-Aminolevulinate. Reaction R02272 (hemL), as in step 3 of reaction sequence 7.
3. 5-Aminolevulinate <=> Porphobilinogen. Reaction R00036 (hemB), as in step 4 of reaction sequence 7.
4. Porphobilinogen <=> Hydroxymethylbilane. Reaction R00084 (CP974_17195), as in step 5 of reaction sequence 7.
5. Hydroxymethylbilane <=> Uroporphyrinogen III. Reaction R03165 (CP974_10965, CP974_17200), as in step 6 of reaction sequence 7.
6. Uroporphyrinogen III <=> Coproporphyrinogen III. Reaction R03197 (hemE), as in step 7 of reaction sequence 7.
7. Coproporphyrinogen III <=> Coproporphyrin III. Coproporphyrinogen III + 3 Oxygen <=> Coproporphyrin III + 3 Hydrogen peroxide (R04178, EC 1.3.3.15). Catalysed by protoporphyrinogen/coproporphyrinogen III oxidase: hemG.
8. Coproporphyrin III <=> Fe-coproporphyrin III. Fe-coproporphyrin III + 2 H+ <=> Coproporphyrin III + Fe2+ (R11329, EC 4.99.1.9). Catalysed by protoporphyrin/coproporphyrin ferrochelatase: CP974_23420.
9. Fe-coproporphyrin III <=> Heme. Fe-coproporphyrin III + 2 Hydrogen peroxide <=> Heme + 2 CO2 + 4 H2O (R11522, EC 1.3.98.5). Catalysed by hydrogen peroxide-dependent heme synthase: CP974_24940.

Reaction sequence 15
1. ADP <=> dADP. dADP + Thioredoxin disulfide + H2O <=> Thioredoxin + ADP (R02017, EC 1.17.4.1). Catalysed by ribonucleoside-diphosphate reductase alpha chain: CP974_20820, CP974_23225; ribonucleoside-diphosphate reductase beta chain: CP974_20815.
2. dADP <=> dATP. ATP + dADP <=> ADP + dATP (R01137, EC 2.7.4.6). Catalysed by nucleoside-diphosphate kinase: CP974_09500.
3. New starting compound: GDP <=> dGDP. dGDP + Thioredoxin disulfide + H2O <=> GDP + Thioredoxin (R02019, EC 1.17.4.1). Catalysed by ribonucleoside-diphosphate reductase alpha chain: CP974_20820, CP974_23225; ribonucleoside-diphosphate reductase beta chain: CP974_20815.
4. dGDP <=> dGTP. ATP + dGDP <=> ADP + dGTP (R01857, EC 2.7.4.6). Catalysed by nucleoside-diphosphate kinase: CP974_09500.
5. New starting compound: CDP <=> dCDP. dCDP + Thioredoxin disulfide + H2O <=> Thioredoxin + CDP (R02024, EC 1.17.4.1). Catalysed by ribonucleoside-diphosphate reductase alpha chain: CP974_20820, CP974_23225; ribonucleoside-diphosphate reductase beta chain: CP974_20815.
6. dCDP <=> dCTP. ATP + dCDP <=> ADP + dCTP (R02326, EC 2.7.4.6). Catalysed by nucleoside-diphosphate kinase: CP974_09500.
7. New starting compound: UDP <=> dUDP. dUDP + Thioredoxin disulfide + H2O <=> Thioredoxin + UDP (R02018, EC 1.17.4.1). Catalysed by ribonucleoside-diphosphate reductase alpha chain: CP974_20820, CP974_23225; ribonucleoside-diphosphate reductase beta chain: CP974_20815.
8. dUDP <=> dUTP. ATP + dUDP <=> ADP + dUTP (R02331, EC 2.7.4.6). Catalysed by nucleoside-diphosphate kinase: CP974_09500.

Reaction sequence 16
1. L-Glutamyl-tRNA(Glu) <=> (S)-4-Amino-5-oxopentanoate. Reaction R04109 (CP974_17190), as in step 2 of reaction sequence 7.
2. (S)-4-Amino-5-oxopentanoate <=> 5-Aminolevulinate. Reaction R02272 (hemL), as in step 3 of reaction sequence 7.
3. 5-Aminolevulinate <=> Porphobilinogen. Reaction R00036 (hemB), as in step 4 of reaction sequence 7.
4. Porphobilinogen <=> Hydroxymethylbilane. Reaction R00084 (CP974_17195), as in step 5 of reaction sequence 7.
5. Hydroxymethylbilane <=> Uroporphyrinogen III. Reaction R03165 (CP974_10965, CP974_17200), as in step 6 of reaction sequence 7.
6. Uroporphyrinogen III <=> Precorrin 2. 2 S-Adenosyl-L-methionine + Uroporphyrinogen III <=> 2 S-Adenosyl-L-homocysteine + Precorrin 2 (R03194, EC 2.1.1.107). Catalysed by uroporphyrin-III C-methyltransferase / precorrin-2 dehydrogenase / sirohydrochlorin ferrochelatase: cobA (CP974_04175); uroporphyrinogen III methyltransferase / synthase: CP974_17200.
7. Precorrin 2 <=> Sirohydrochlorin. Precorrin 2 + NAD+ <=> Sirohydrochlorin + NADH + H+ (R03947, EC 1.3.1.76). Catalysed by uroporphyrin-III C-methyltransferase / precorrin-2 dehydrogenase / sirohydrochlorin ferrochelatase: cobA.
8. Sirohydrochlorin <=> Siroheme. Siroheme + 2 H+ <=> Fe2+ + Sirohydrochlorin (R02864, EC 4.99.1.4). Catalysed by uroporphyrin-III C-methyltransferase / precorrin-2 dehydrogenase / sirohydrochlorin ferrochelatase: cobA.

Reaction sequence 17
1. D-Fructose 6-phosphate <=> D-Glucosamine 6-phosphate. L-Glutamine + D-Fructose 6-phosphate <=> L-Glutamate + D-Glucosamine 6-phosphate (R00768, EC 2.6.1.16). Catalysed by glutamine---fructose-6-phosphate transaminase (isomerizing): glmS (CP974_10300), glmS (CP974_18460).
2. D-Glucosamine 6-phosphate <=> alpha-D-Glucosamine 1-phosphate. alpha-D-Glucosamine 1-phosphate <=> D-Glucosamine 6-phosphate (R02060, EC 5.4.2.10). Catalysed by phosphoglucosamine mutase: CP974_18445.
3. alpha-D-Glucosamine 1-phosphate <=> N-Acetyl-alpha-D-glucosamine 1-phosphate. Acetyl-CoA + alpha-D-Glucosamine 1-phosphate <=> CoA + N-Acetyl-alpha-D-glucosamine 1-phosphate (R05332, EC 2.3.1.157). Catalysed by bifunctional UDP-N-acetylglucosamine pyrophosphorylase / glucosamine-1-phosphate N-acetyltransferase: glmU (CP974_11850).
4. N-Acetyl-alpha-D-glucosamine 1-phosphate <=> UDP-N-acetyl-alpha-D-glucosamine. UTP + N-Acetyl-alpha-D-glucosamine 1-phosphate <=> Diphosphate + UDP-N-acetyl-alpha-D-glucosamine (R00416, EC 2.7.7.23). Catalysed by bifunctional UDP-N-acetylglucosamine pyrophosphorylase / glucosamine-1-phosphate N-acetyltransferase: glmU.
5. UDP-N-acetyl-alpha-D-glucosamine <=> UDP-N-acetyl-3-(1-carboxyvinyl)-D-glucosamine. Phosphoenolpyruvate + UDP-N-acetyl-alpha-D-glucosamine <=> UDP-N-acetyl-3-(1-carboxyvinyl)-D-glucosamine + Orthophosphate (R00660, EC 2.5.1.7). Catalysed by UDP-N-acetylglucosamine 1-carboxyvinyltransferase: murA (CP974_10940), CP974_24810.
6. UDP-N-acetyl-3-(1-carboxyvinyl)-D-glucosamine <=> UDP-N-acetylmuramate. UDP-N-acetylmuramate + NAD+ <=> UDP-N-acetyl-3-(1-carboxyvinyl)-D-glucosamine + NADH + H+ (R03191, EC 1.3.1.98). Catalysed by UDP-N-acetylmuramate dehydrogenase: CP974_17940. Alternatively: UDP-N-acetylmuramate + NADP+ <=> UDP-N-acetyl-3-(1-carboxyvinyl)-D-glucosamine + NADPH + H+ (R03192, EC 1.3.1.98). Catalysed by UDP-N-acetylmuramate dehydrogenase: CP974_17940.

Reaction sequence 18 (genes listed for only part of it)
1. Geranylgeranyl diphosphate <=> Prephytoene diphosphate. 2 Geranylgeranyl diphosphate <=> Diphosphate + Prephytoene diphosphate (R02065, EC 2.5.1.32). Catalysed by 15-cis-phytoene synthase: hpnD (CP974_26925), CP974_27135.
2. Prephytoene diphosphate <=> 15-cis-Phytoene. Prephytoene diphosphate <=> Diphosphate + 15-cis-Phytoene (R04218, EC 2.5.1.32). Catalysed by 15-cis-phytoene synthase: hpnD, CP974_27135.
3. 15-cis-Phytoene <=> 15,9'-dicis-Phytofluene. Reaction R09653.
4. 15,9'-dicis-Phytofluene <=> 9,15,9'-tricis-zeta-Carotene. Reaction R09654.
5. 9,15,9'-tricis-zeta-Carotene <=> 9,9'-dicis-zeta-Carotene. Reaction R09655.
6. 9,9'-dicis-zeta-Carotene <=> 7,9,9'-tricis-Neurosporene. Reaction R09656.
7. 7,9,9'-tricis-Neurosporene <=> 7,9,7',9'-tetracis-Lycopene. Reaction R09658.
8. 7,9,7',9'-tetracis-Lycopene <=> Lycopene. Reaction R07512.
9. From the product of step 2: 15-cis-Phytoene <=> all-trans-Phytofluene. 15-cis-Phytoene + Acceptor <=> all-trans-Phytofluene + Reduced acceptor (R09692, EC 1.3.99.28, 1.3.99.29, 1.3.99.31). Catalysed by phytoene desaturase: crtI (CP974_27140).
10. all-trans-Phytofluene <=> all-trans-zeta-Carotene. all-trans-Phytofluene + Acceptor <=> all-trans-zeta-Carotene + Reduced acceptor (R04787, EC 1.3.99.28, 1.3.99.29, 1.3.99.31). Catalysed by phytoene desaturase: crtI.
11. all-trans-zeta-Carotene <=> all-trans-Neurosporene. all-trans-zeta-Carotene + Reduced acceptor + Oxygen <=> all-trans-Neurosporene + 2 H2O + Acceptor (R04798, EC 1.3.99.26, 1.3.99.28, 1.3.99.31). Catalysed by phytoene desaturase: crtI.
12. all-trans-Neurosporene <=> Lycopene. all-trans-Neurosporene + Reduced acceptor + Oxygen <=> Lycopene + Acceptor + 2 H2O (R04800, EC 1.3.99.26, 1.3.99.31). Catalysed by phytoene desaturase: crtI.

Reaction sequence 19
1. UDP <=> dUDP. Reaction R02018 (CP974_20820, CP974_23225, CP974_20815), as in step 7 of reaction sequence 15.
2. dUDP <=> dUTP. Reaction R02331 (CP974_09500), as in step 8 of reaction sequence 15.
3. dUTP <=> dUMP. dUTP + H2O <=> dUMP + Diphosphate (R02100, EC 3.6.1.23). Catalysed by dUTP diphosphatase: CP974_23470.
4. dUMP <=> dTMP. 5,10-Methylenetetrahydrofolate + dUMP + NADPH + H+ <=> Tetrahydrofolate + dTMP + NADP+ (R06613, EC 2.1.1.148). Catalysed by thymidylate synthase (FAD): CP974_22950.
5. dTMP <=> dTDP. ATP + dTMP <=> ADP + dTDP (R02094, EC 2.7.4.9). Catalysed by dTMP kinase: CP974_16510.
6. dTDP <=> dTTP. ATP + dTDP <=> ADP + dTTP (R02093, EC 2.7.4.6). Catalysed by nucleoside-diphosphate kinase: CP974_09500.

Reaction sequence 20 (genes listed for only part of it)
1. AMP <=> IMP. Reaction R00181.
2. IMP <=> Inosine. IMP + H2O <=> Inosine + Orthophosphate (R01126, EC 3.1.3.5). Catalysed by 5'-nucleotidase: CP974_13830; 5'-nucleotidase: CP974_10575.
3. From the substrate of step 1: AMP <=> Adenosine. AMP + H2O <=> Adenosine + Orthophosphate (R00183, EC 3.1.3.5). Catalysed by 5'-nucleotidase: CP974_13830; 5'-nucleotidase: CP974_10575.
4. Adenosine <=> Inosine. Adenosine + H2O <=> Inosine + Ammonia (R01560, EC 3.5.4.4). Catalysed by adenosine deaminase: CP974_17955, CP974_19370, CP974_26385; purine-nucleoside/S-methyl-5'-thioadenosine phosphorylase / adenosine deaminase: pgeF (CP974_06985).
5. Inosine <=> Hypoxanthine. Inosine + Orthophosphate <=> Hypoxanthine + alpha-D-Ribose 1-phosphate (R01863, EC 2.4.2.1). Catalysed by purine-nucleoside phosphorylase: CP974_19525; purine-nucleoside/S-methyl-5'-thioadenosine phosphorylase / adenosine deaminase: pgeF.
6. Hypoxanthine <=> Xanthine. Hypoxanthine + NAD+ + H2O <=> Xanthine + NADH + H+ (R01768, EC 1.17.1.4). Catalysed by xanthine dehydrogenase YagR molybdenum-binding subunit: CP974_25480; xanthine dehydrogenase YagS FAD-binding subunit: CP974_25475; xanthine dehydrogenase YagT iron-sulfur-binding subunit: CP974_25470.
7. Xanthine <=> Urate. Xanthine + NAD+ + H2O <=> Urate + NADH + H+ (R02103, EC 1.17.1.4). Catalysed by xanthine dehydrogenase YagR molybdenum-binding subunit: CP974_25480; xanthine dehydrogenase YagS FAD-binding subunit: CP974_25475; xanthine dehydrogenase YagT iron-sulfur-binding subunit: CP974_25470.

Reaction sequence 21
1. Chorismate <=> 3-[(1-Carboxyvinyl)oxy]benzoate. Chorismate <=> 3-[(1-Carboxyvinyl)oxy]benzoate + H2O (R10666, EC 4.2.1.151). Catalysed by chorismate dehydratase: CP974_17595.
2. 3-[(1-Carboxyvinyl)oxy]benzoate <=> 6-Amino-6-deoxyfutalosine. S-Adenosyl-L-methionine + 3-[(1-Carboxyvinyl)oxy]benzoate + H2O <=> 6-Amino-6-deoxyfutalosine + L-Methionine + HCO3- (R10667, EC 2.5.1.120). Catalysed by aminodeoxyfutalosine synthase: mqnE (CP974_17525).
3. 6-Amino-6-deoxyfutalosine <=> Futalosine. 6-Amino-6-deoxyfutalosine + H2O <=> Futalosine + Ammonia (R10695, EC 3.5.4.40). Catalysed by aminodeoxyfutalosine deaminase: CP974_22575.
4. Futalosine <=> Dehypoxanthine futalosine. Futalosine + H2O <=> Dehypoxanthine futalosine + Hypoxanthine (R08587, EC 3.2.2.26). Catalysed by futalosine hydrolase: CP974_13260.
5. Dehypoxanthine futalosine <=> Cyclic dehypoxanthine futalosine. Dehypoxanthine futalosine + S-Adenosyl-L-methionine <=> Cyclic dehypoxanthine futalosine + 5'-Deoxyadenosine + L-Methionine (R08588, EC 1.21.98.1). Catalysed by cyclic dehypoxanthinyl futalosine synthase: mqnC (CP974_17610).
6. Cyclic dehypoxanthine futalosine <=> 1,4-Dihydroxy-6-naphthoate. Cyclic dehypoxanthine futalosine <=> 1,4-Dihydroxy-6-naphthoate + Glycerone (R08589, EC 4.1.99.29). Catalysed by 5,8-dihydroxy-2-naphthoate synthase: CP974_13265.

Reaction sequence 22
1. Isopentenyl diphosphate <=> Geranylgeranyl diphosphate. Dimethylallyl diphosphate + Isopentenyl diphosphate <=> Diphosphate + Geranyl diphosphate (R01658, EC 2.5.1.1). Catalysed by geranylgeranyl diphosphate synthase, type I: CP974_15585, CP974_20925, CP974_24290, CP974_26935, CP974_27145. Then: Geranyl diphosphate + Isopentenyl diphosphate <=> Diphosphate + trans,trans-Farnesyl diphosphate (R02003, EC 2.5.1.10). Catalysed by geranylgeranyl diphosphate synthase, type I: CP974_15585, CP974_20925, CP974_24290, CP974_26935, CP974_27145. Then: trans,trans-Farnesyl diphosphate + Isopentenyl diphosphate <=> Diphosphate + Geranylgeranyl diphosphate (R02061, EC 2.5.1.29). Catalysed by geranylgeranyl diphosphate synthase, type I: CP974_15585, CP974_20925, CP974_24290, CP974_26935, CP974_27145.
2. Geranylgeranyl diphosphate <=> Cyclooctat-9-en-7-ol. Geranylgeranyl diphosphate + H2O <=> Cyclooctat-9-en-7-ol + Diphosphate (R10763, EC 4.2.3.146). Catalysed by cyclooctat-9-en-7-ol synthase: CP974_24295.
3. Cyclooctat-9-en-7-ol <=> Cyclooctat-9-ene-5,7-diol. Cyclooctat-9-en-7-ol + Reduced acceptor + Oxygen <=> Cyclooctat-9-ene-5,7-diol + Acceptor + H2O (R12177, EC 1.14.99.61). Catalysed by cyclooctat-9-en-7-ol 5-monooxygenase: CP974_24300.
4. Cyclooctat-9-ene-5,7-diol <=> Cyclooctatin. Cyclooctat-9-ene-5,7-diol + Reduced acceptor + Oxygen <=> Cyclooctatin + Acceptor + H2O (R12178, EC 1.14.99.62). Catalysed by cyclooctatin synthase: CP974_24305.

Reaction sequence 23
1. Ammonia <=> L-Glutamine. ATP + L-Glutamate + Ammonia <=> ADP + Orthophosphate + L-Glutamine (R00253, EC 6.3.1.2). Catalysed by glutamine synthetase: CP974_04450, glnA (CP974_07555), CP974_07580, glnA (CP974_07690).
2. L-Glutamine <=> Carbamoyl phosphate. 2 ATP + L-Glutamine + HCO3- + H2O <=> 2 ADP + Orthophosphate + L-Glutamate + Carbamoyl phosphate (R00575, EC 6.3.5.5). Catalysed by carbamoyl-phosphate synthase large subunit: CP974_03815; carbamoyl-phosphate synthase small subunit: CP974_03820.
3. Carbamoyl phosphate <=> L-Citrulline. Carbamoyl phosphate + L-Ornithine <=> Orthophosphate + L-Citrulline (R01398, EC 2.1.3.3). Catalysed by ornithine carbamoyltransferase: argF (CP974_24740).
4. L-Citrulline <=> N-(L-Arginino)succinate. ATP + L-Citrulline + L-Aspartate <=> AMP + Diphosphate + N-(L-Arginino)succinate (R01954, EC 6.3.4.5). Catalysed by argininosuccinate synthase: CP974_04250.
5. N-(L-Arginino)succinate <=> L-Arginine. N-(L-Arginino)succinate <=> Fumarate + L-Arginine (R01086, EC 4.3.2.1). Catalysed by argininosuccinate lyase: argH (CP974_04245).
6. L-Arginine <=> CO2 + Ammonia. L-Arginine + 2 H2O <=> L-Ornithine + CO2 + 2 Ammonia (R13308, EC 3.5.3.27). Catalysed by arginine dihydrolase: CP974_19140, CP974_24480.

Reaction sequence 24
1. L-Glutamate <=> N-Acetyl-L-glutamate. Acetyl-CoA + L-Glutamate <=> CoA + N-Acetyl-L-glutamate (R00259, EC 2.3.1.1). Catalysed by amino-acid N-acetyltransferase: CP974_16975; glutamate N-acetyltransferase / amino-acid N-acetyltransferase: argJ (CP974_04275); N-acetylglutamate synthase: CP974_20325.
2. N-Acetyl-L-glutamate <=> N-Acetyl-L-glutamate 5-phosphate. ATP + N-Acetyl-L-glutamate <=> ADP + N-Acetyl-L-glutamate 5-phosphate (R02649, EC 2.7.2.8). Catalysed by acetylglutamate kinase: argB (CP974_04270).
3. N-Acetyl-L-glutamate 5-phosphate <=> N-Acetyl-L-glutamate 5-semialdehyde. N-Acetyl-L-glutamate 5-semialdehyde + Orthophosphate + NADP+ <=> N-Acetyl-L-glutamate 5-phosphate + NADPH + H+ (R03443, EC 1.2.1.38). Catalysed by N-acetyl-gamma-glutamyl-phosphate reductase: CP974_04280.
4. N-Acetyl-L-glutamate 5-semialdehyde <=> N-Acetylornithine. N-Acetylornithine + 2-Oxoglutarate <=> N-Acetyl-L-glutamate 5-semialdehyde + L-Glutamate (R02283, EC 2.6.1.11). Catalysed by acetylornithine/N-succinyldiaminopimelate aminotransferase: CP974_04265.
5. N-Acetylornithine <=> L-Ornithine. N-Acetylornithine + L-Glutamate <=> L-Ornithine + N-Acetyl-L-glutamate (R02282, EC 2.3.1.35). Catalysed by glutamate N-acetyltransferase / amino-acid N-acetyltransferase: argJ.

Reaction sequence 25
1. IMP <=> Xanthosine 5'-phosphate. IMP + NAD+ + H2O <=> Xanthosine 5'-phosphate + NADH + H+ (R01130, EC 1.1.1.205). Catalysed by IMP dehydrogenase: guaB (CP974_18650), CP974_18655.
2. Xanthosine 5'-phosphate <=> GMP. ATP + Xanthosine 5'-phosphate + Ammonia <=> AMP + Diphosphate + GMP (R01230, EC 6.3.5.2). Catalysed by GMP synthase (glutamine-hydrolysing): CP974_18760. Alternatively: ATP + Xanthosine 5'-phosphate + L-Glutamine + H2O <=> AMP + Diphosphate + GMP + L-Glutamate (R01231, EC 6.3.5.2). Catalysed by GMP synthase (glutamine-hydrolysing): CP974_18760.
3. GMP <=> GDP. ATP + GMP <=> ADP + GDP (R00332, EC 2.7.4.8). Catalysed by guanylate kinase: CP974_03795.
4. GDP <=> GTP. ATP + GDP <=> ADP + GTP (R00330, EC 2.7.4.6). Catalysed by nucleoside-diphosphate kinase: CP974_09500.

Reaction sequence 26
1. UMP <=> UDP. ATP + UMP <=> ADP + UDP (R00158, EC 2.7.4.22). Catalysed by uridylate kinase: CP974_22495.
2. UDP <=> UTP. ATP + UDP <=> ADP + UTP (R00156, EC 2.7.4.6). Catalysed by nucleoside-diphosphate kinase: CP974_09500.
3. UTP <=> CTP. ATP + UTP + Ammonia <=> ADP + Orthophosphate + CTP (R00571, EC 6.3.4.2). Catalysed by CTP synthase: CP974_05200. Alternatively: ATP + UTP + L-Glutamine + H2O <=> ADP + Orthophosphate + CTP + L-Glutamate (R00573, EC 6.3.4.2). Catalysed by CTP synthase: CP974_05200.
4. CTP <=> CDP. ATP + CDP <=> ADP + CTP (R00570, EC 2.7.4.6). Catalysed by nucleoside-diphosphate kinase: CP974_09500.

Reaction sequence 27
1. L-Aspartate <=> 4-Phospho-L-aspartate. Reaction R00480 (CP974_12970, CP974_16255), as in step 1 of reaction sequence 9.
2. 4-Phospho-L-aspartate <=> L-Aspartate 4-semialdehyde. Reaction R02291 (CP974_09655, CP974_12975), as in step 2 of reaction sequence 9.
3. L-Aspartate 4-semialdehyde <=> L-2,4-Diaminobutanoate. L-Glutamate + L-Aspartate 4-semialdehyde <=> 2-Oxoglutarate + L-2,4-Diaminobutanoate (R06977, EC 2.6.1.76). Catalysed by diaminobutyrate-2-oxoglutarate transaminase: ectB (CP974_05665), CP974_25555.
4. L-2,4-Diaminobutanoate <=> N(gamma)-Acetyldiaminobutyrate. L-2,4-Diaminobutanoate + Acetyl-CoA <=> N(gamma)-Acetyldiaminobutyrate + CoA (R06978, EC 2.3.1.178). Catalysed by L-2,4-diaminobutyric acid acetyltransferase: ectA (CP974_05660).
5. N(gamma)-Acetyldiaminobutyrate <=> Ectoine. N(gamma)-Acetyldiaminobutyrate <=> H2O + Ectoine (R06979, EC 4.2.1.108). Catalysed by L-ectoine synthase: CP974_05670.

Reaction sequence 28
1. L-Valine <=> 3-Methyl-2-oxobutanoic acid. Reaction R01214 (CP974_04125, CP974_22065), as in step 5 of reaction sequence 4.
2. 3-Methyl-2-oxobutanoic acid <=> 2-Dehydropantoate. 5,10-Methylenetetrahydrofolate + 3-Methyl-2-oxobutanoic acid + H2O <=> Tetrahydrofolate + 2-Dehydropantoate (R01226, EC 2.1.2.11). Catalysed by 3-methyl-2-oxobutanoate hydroxymethyltransferase: panB (CP974_07770).
3. 2-Dehydropantoate <=> (R)-Pantoate. (R)-Pantoate + NADP+ <=> 2-Dehydropantoate + NADPH + H+ (R02472, EC 1.1.1.169). Catalysed by 2-dehydropantoate 2-reductase: CP974_27430.
4. New starting compound: L-Aspartate <=> beta-Alanine. L-Aspartate <=> beta-Alanine + CO2 (R00489, EC 4.1.1.11). Catalysed by aspartate 1-decarboxylase: CP974_02405, CP974_27725.
5. (R)-Pantoate + beta-Alanine <=> Pantothenate. ATP + (R)-Pantoate + beta-Alanine <=> AMP + Diphosphate + Pantothenate (R02473, EC 6.3.2.1). Catalysed by pantoate--beta-alanine ligase: CP974_16935.

Reaction sequence 29
1. Pantothenate <=> D-4'-Phosphopantothenate. ATP + Pantothenate <=> ADP + D-4'-Phosphopantothenate (R03018, EC 2.7.1.33). Catalysed by type III pantothenate kinase: CP974_16950.
2. D-4'-Phosphopantothenate <=> (R)-4'-Phosphopantothenoyl-L-cysteine. CTP + D-4'-Phosphopantothenate + L-Cysteine <=> CMP + Diphosphate + (R)-4'-Phosphopantothenoyl-L-cysteine (R04231, EC 6.3.2.5). Catalysed by phosphopantothenoylcysteine decarboxylase / phosphopantothenate---cysteine ligase: coaBC (CP974_03785).

Name of this pathway: Metabolic pathways - Streptomyces fradiae
KEGG pathway sfb01100
